# Cardiolipin Biosynthesis CL(i-12:0/i-15:0/a-25:0/a-25:0)[rac] (PW536720)

Organism: Mus musculus
Category: Metabolic
Propagated by homology from PW412721

## Summary
Cardiolipin (CL) is an important component of the inner mitochondrial membrane where it constitutes about 20% of the total lipid composition. It is essential for the optimal function of numerous enzymes that are involved in mitochondrial energy metabolism (Wikipedia). Cardiolipin biosynthesis occurs mainly in the mitochondria, but there also exists an alternative synthesis route for CDP-diacylglycerol that takes place in the endoplasmic reticulum. This second route may supplement this pathway. All membrane-localized enzymes are coloured dark green in the image. First, dihydroxyacetone phosphate (or glycerone phosphate) from glycolysis is used by the cytosolic enzyme glycerol-3-phosphate dehydrogenase [NAD(+)] to synthesize sn-glycerol 3-phosphate. Second, the mitochondrial outer membrane enzyme glycerol-3-phosphate acyltransferase esterifies an acyl-group to the sn-1 position of sn-glycerol 3-phosphate to form 1-acyl-sn-glycerol 3-phosphate (lysophosphatidic acid or LPA). Third, the enzyme 1-acyl-sn-glycerol-3-phosphate acyltransferase converts LPA into phosphatidic acid (PA or 1,2-diacyl-sn-glycerol 3-phosphate) by esterifying an acyl-group to the sn-2 position of the glycerol backbone. PA is then transferred to the inner mitochondrial membrane to continue cardiolipin synthesis. Fourth, magnesium-dependent phosphatidate cytidylyltransferase catalyzes the conversion of PA into CDP-diacylglycerol. Fifth, CDP-diacylglycerol--glycerol-3-phosphate 3-phosphatidyltransferase synthesizes phosphatidylglycerophosphate (PGP). Sixth, phosphatidylglycerophosphatase and protein-tyrosine phosphatase dephosphorylates PGP to form phosphatidylglycerol (PG). Last, cardiolipin synthase catalyzes the synthesis of cardiolipin by transferring a phosphatidyl group from a second CDP-diacylglycerol to PG. It requires a divalent metal cation cofactor.

## Proteins
Glycerol-3-phosphate dehydrogenase [NAD(+)], cytoplasmic (Gpd1, P13707); Glycerol-3-phosphate dehydrogenase [NAD(+)], cytoplasmic (Gpd1, Q5DTS5); 1-Acyl-sn-glycerol-3-phosphate acyltransferase epsilon (Agpat5, Q9D1E8); 1-acyl-sn-glycerol-3-phosphate acyltransferase epsilon (Agpat5, Q8CGN6); Phosphatidate cytidylyltransferase 2 (Cds2, Q99L43); Phosphatidate cytidylyltransferase 2 (Cds2, Q6NSU1); CDP-diacylglycerol--glycerol-3-phosphate 3-phosphatidyltransferase, mitochondrial (Pgs1, Q8BHF7); CDP-diacylglycerol--glycerol-3-phosphate 3-phosphatidyltransferase, mitochondrial (Pgs1, Q8R4R7); Phosphatidylglycerophosphatase and protein-tyrosine phosphatase 1 (Ptpmt1, Q66GT5); Phosphatidylglycerophosphatase and protein-tyrosine phosphatase 1 (Ptpmt1, Q9D622); Glycerol-3-phosphate acyltransferase; Cardiolipin synthase

## Genes in the diagram
Gpam, Crls1

## Metabolites
CDP-DG(a-25:0/a-25:0); CDP-DG(i-12:0/i-15:0); Coenzyme A; Cytidine monophosphate; Cytidine triphosphate; Dihydroxyacetone phosphate; Glycerol 3-phosphate; Hydrogen Ion; Isododecanoyl-CoA; Isopentadecanoyl-CoA; LysoPA(i-12:0/0:0); NAD; NADH; PA(i-12:0/i-15:0); PG(16:0/16:0); PGP(i-12:0/i-15:0); Phosphate; Pyrophosphate; Water

## Reactions among these elements
1. Dihydroxyacetone phosphate + NADH => Glycerol 3-phosphate + NAD; enzyme: Glycerol-3-phosphate dehydrogenase [NAD(+)], cytoplasmic (Gpd1)
2. Isododecanoyl-CoA + Glycerol 3-phosphate => Coenzyme A + LysoPA(i-12:0/0:0); enzyme: Glycerol-3-phosphate acyltransferase
3. LysoPA(i-12:0/0:0) + Isopentadecanoyl-CoA => PA(i-12:0/i-15:0) + Coenzyme A; enzyme: 1-Acyl-sn-glycerol-3-phosphate acyltransferase epsilon
4. Cytidine triphosphate + PA(i-12:0/i-15:0) => Pyrophosphate + CDP-DG(i-12:0/i-15:0); enzyme: Phosphatidate cytidylyltransferase 2
5. CDP-DG(i-12:0/i-15:0) + Glycerol 3-phosphate => PGP(i-12:0/i-15:0) + Cytidine monophosphate; enzyme: CDP-diacylglycerol--glycerol-3-phosphate 3-phosphatidyltransferase, mitochondrial